One subsystem of AGORA2 Streptococcus sobrinus NIDR 6715 7, a genome-scale metabolic model of Streptococcus sobrinus NIDR 6715 7, version 2.01: 8 reactions and 7 genes.

1. acyl-carrier protein synthase, EC 2.7.8.7
   apoprotein + CoA → acyl carrier protein + H+ + adenosine 3,5-bismonophosphate(4-)  (cytosol)
   Genes: DLJ51_RS02190

2. 2 dehydropantoate 2 reductase, EC 1.1.1.169
   2-Dehydropantoate + H+ + NADPH ⇌ NADP+ + (R)-Pantoate  (cytosol)
   Genes: DLJ51_RS01100

3. Pantothenate Kinase, EC 2.7.1.33
   ATP + (R)-Pantothenate → D-4-Phosphopantothenate + ADP + H+  (cytosol)
   Genes: DLJ51_RS04285

4. Phosphopantothenate-Cysteine Ligase, EC 6.3.2.-, 6.3.2.5
   D-4-Phosphopantothenate + ATP + L-cysteine → N-((R)-4-Phosphopantothenoyl)-L-cysteine + AMP + H+ + Diphosphate  (cytosol)
   Genes: DLJ51_RS04425

5. Phosphopantothenoylcysteine Decarboxylase, EC 4.1.1.36
   N-((R)-4-Phosphopantothenoyl)-L-cysteine + H+ → CO2 + Pantetheine 4-phosphate  (cytosol)
   Genes: DLJ51_RS04420 and DLJ51_RS04425

6. Phosphopantetheine Adenylyltransferase (Ec 2.7.7.3)
   ATP + H+ + Pantetheine 4-phosphate → Dephospho-CoA + Diphosphate  (cytosol)
   Genes: DLJ51_RS03220

7. Dephospho Coenzyme A Kinase, EC 2.7.1.24
   ATP + Dephospho-CoA → ADP + CoA + H+  (cytosol)
   Genes: DLJ51_RS08475

8. (R)-4-Phosphopantothenate:L-Cysteine Ligase Ec:6.3.2.5
   D-4-Phosphopantothenate + CTP + L-cysteine → N-((R)-4-Phosphopantothenoyl)-L-cysteine + CMP + H+ + Diphosphate  (cytosol)
   Genes: DLJ51_RS04425

Genes: DLJ51_RS02190, DLJ51_RS08475, DLJ51_RS01100, DLJ51_RS04285, DLJ51_RS04420, DLJ51_RS04425, DLJ51_RS03220

Subsystem: CoA synthesis